One subsystem of AGORA2 Staphylococcus aureus M0513, a genome-scale metabolic model of Staphylococcus aureus M0513, version 2.01: 24 reactions and 11 genes.

1. Hydroxybenzoate octaprenyltransferase, EC 2.5.1.39
   4-hydroxybenzoate + all-trans-Octaprenyl diphosphate -> 3-Octaprenyl-4-hydroxybenzoate + Diphosphate  (cytosol)
   MetaNetX MNXR55621

2. Octaprenyl-hydroxybenzoate decarboxylase, EC 4.1.1.-
   3-Octaprenyl-4-hydroxybenzoate + H+ -> 2-Octaprenylphenol + CO2  (cytosol)
   MetaNetX MNXR3978

3. 2-Octaprenylphenol hydroxylase (anaerobic)
   2-Octaprenylphenol + 2 ATP + 3 H2O + NAD+ -> 2-Octaprenyl-6-hydroxyphenol + 2 ADP + 3 H+ + NADH + 2 phosphate  (cytosol)
   MetaNetX MNXR3981

4. 2-octaprenyl-6-hydroxyphenol methylase, EC 2.1.1.222, 2.1.1.64
   2-Octaprenyl-6-hydroxyphenol + S-Adenosyl-L-methionine -> 2-Octaprenyl-6-methoxyphenol + S-Adenosyl-L-homocysteine + H+  (cytosol)
   MetaNetX MNXR3953

5. 2-octaprenyl-6-methoxyphenol hydroxylase (anaerobic), EC 1.14.13.-
   2-Octaprenyl-6-methoxyphenol + 2 ATP + 3 H2O + NAD+ -> 2-Octaprenyl-6-methoxy-1,4-benzoquinol + 2 ADP + 3 H+ + NADH + 2 phosphate  (cytosol)

6. 2-Octaprenyl-6-methoxy-benzoquinol methylase, EC 2.1.1.201
   2-Octaprenyl-6-methoxy-1,4-benzoquinol + S-Adenosyl-L-methionine -> 2-Octaprenyl-3-methyl-6-methoxy- 1,4-benzoquinol + S-Adenosyl-L-homocysteine + H+  (cytosol)
   MetaNetX MNXR69584

7. 2-Octaprenyl-3-methyl-6-methoxy-1,4-benzoquinol hydroxylase (anaerobic), EC 1.14.13.-
   2-Octaprenyl-3-methyl-6-methoxy- 1,4-benzoquinol + 2 ATP + 3 H2O + NAD+ -> 2-Octaprenyl-3-methyl-5-hydroxy-6-methoxy-1,4-benzoquinol + 2 ADP + 3 H+ + NADH + 2 phosphate  (cytosol)
   MetaNetX MNXR69587

8. 3-Dimethylubiquinonol 3-methyltransferase, EC 2.1.1.64
   2-Octaprenyl-3-methyl-5-hydroxy-6-methoxy-1,4-benzoquinol + S-Adenosyl-L-methionine -> S-Adenosyl-L-homocysteine + H+ + Ubiquinol-8  (cytosol)
   MetaNetX MNXR1632

9. S-adenosylmethione,2-demthylmenaquinone methyltransferase (menaquinone 7)
   S-Adenosyl-L-homocysteine + Menaquinol 7 + NADP+ -> 2-Demethylmenaquinone 7 + S-Adenosyl-L-methionine + NADPH  (cytosol)
   MetaNetX MNXR93929

10. 1,4-dihydroxy-2-naphthoate polyprenyltransferase, EC 2.5.1.74
   2-Demethylmenaquinone 7 + CO2 + NADH + Diphosphate -> 1,4-Dihydroxy-2-naphthoate + all-trans-Heptaprenyl diphosphate + NAD+  (cytosol)
   MetaNetX MNXR79883

11. 1,4-dihydroxy-2-naphthoate octaprenyltransferase
   1,4-Dihydroxy-2-naphthoate + all-trans-Octaprenyl diphosphate -> 2-Demethylmenaquinone 8 + CO2 + H+ + Diphosphate  (cytosol)
   Genes: 1158534.3.712.peg

12. S-adenosylmethione:2-demthylmenaquinone methyltransferase (menaquinone 8)
   2-Demethylmenaquinone 8 + S-Adenosyl-L-methionine <-> S-Adenosyl-L-homocysteine + H+ + Menaquinone 8  (cytosol)
   Genes: 1158534.3.254.peg or 1158534.3.1435.peg
   MetaNetX MNXR68360

13. 1,4-dihydroxy-2-naphthoate octaprenyltransferase, EC 2.5.1.74
   1,4-Dihydroxy-2-naphthoate + H+ + all-trans-Octaprenyl diphosphate -> 2-Demethylmenaquinol 8 + CO2 + Diphosphate  (cytosol)
   MetaNetX MNXR55224

14. S-adenosylmethione:2-demthylmenaquinole methyltransferase (menaquinone 8), EC 2.1.1.163
   2-Demethylmenaquinol 8 + S-Adenosyl-L-methionine -> S-Adenosyl-L-homocysteine + H+ + Menaquinol 8  (cytosol)
   MetaNetX MNXR710

15. 2 succinyl 6 hydroxy 2 4 cyclohexadiene 1 carboxylate synthase, EC 4.2.99.20, 2.2.1.9
   2-Oxoglutarate + H+ + Isochorismate <-> 2-Succinyl-6-hydroxy-2,4-cyclohexadiene-1-carboxylate + CO2 + Pyruvate  (cytosol)
   MetaNetX MNXR27537

16. O-succinylbenzoate-CoA synthase, EC 4.2.1.-
   2-Succinyl-6-hydroxy-2,4-cyclohexadiene-1-carboxylate -> H2O + o-Succinylbenzoate  (cytosol)
   Genes: 1158534.3.2619.peg
   MetaNetX MNXR4945

17. o-succinylbenzoate-CoA ligase, EC 6.2.1.26
   ATP + CoA + o-Succinylbenzoate -> AMP + Diphosphate + O-Succinylbenzoyl-CoA  (cytosol)
   Genes: 1158534.3.2618.peg
   MetaNetX MNXR4944

18. 1,4-dihydroxy-2-naphthoyl-CoA synthase
   H+ + O-Succinylbenzoyl-CoA -> 1,4-Dihydroxy-2-naphthoyl-CoA + H2O  (cytosol)
   Genes: UIG_RS07655

19. 1,4-dihydroxy-2-naphthoyl-CoA hydrolase
   1,4-Dihydroxy-2-naphthoyl-CoA + H2O -> CoA + 1,4-Dihydroxy-2-naphthoate + H+  (cytosol)
   Genes: 1158534.3.816.peg

20. naphthoate synthase, EC 4.1.3.36
   O-Succinylbenzoyl-CoA -> CoA + 1,4-Dihydroxy-2-naphthoate  (cytosol)
   Genes: 1158534.3.708.peg
   MetaNetX MNXR3857

21. 4-hydroxybenzoate:pyruvate ligase, reversible
   4-hydroxybenzoate + Pyruvate <-> chorismate  (cytosol)

22. isochorismate synthase, EC 5.4.99.6
   chorismate <-> Isochorismate  (cytosol)
   Genes: 1158534.3.711.peg
   MetaNetX MNXR3070

23. 2-succinyl-5-enolpyruvyl-6-hydroxy-3-cyclohexene-1-carboxylic-acid synthase, EC 2.2.1.9
   2-Oxoglutarate + H+ + Isochorismate -> 2-Succinyl-5-enolpyruvyl-6-hydroxy-3-cyclohexene-1-carboxylate + CO2  (cytosol)
   Genes: 1158534.3.710.peg
   MetaNetX MNXR57284

24. 2-succinyl-6-hydroxy-2,4-cyclohexadiene-1-carboxylate synthase, EC 4.2.99.20
   2-Succinyl-5-enolpyruvyl-6-hydroxy-3-cyclohexene-1-carboxylate -> 2-Succinyl-6-hydroxy-2,4-cyclohexadiene-1-carboxylate + Pyruvate  (cytosol)
   Genes: 1158534.3.709.peg
   MetaNetX MNXR57288

Genes: 1158534.3.254.peg, 1158534.3.1435.peg, 1158534.3.712.peg, UIG_RS07655, 1158534.3.711.peg, 1158534.3.816.peg, 1158534.3.708.peg, 1158534.3.710.peg, 1158534.3.709.peg, 1158534.3.2618.peg, 1158534.3.2619.peg

Subsystem: Ubiquinone and other terpenoid-quinone biosynthesis